starch biosynthesis in Eubacterium ventriosum ATCC 27560
Subsystem of Generated by homology with MetaCyc database (JunGeng/Microbiota-D3), a genome-scale metabolic model of Eubacterium ventriosum ATCC 27560. It holds 3 reactions and 4 genes.

- ATP + alpha-D-glucopyranose 1-phosphate + H+ → ADP-alpha-D-glucose + diphosphate in the system. ADP-glucose pyrophosphorylase;glucose 1-phosphate adenylyltransferase;glucose-1-phosphate adenylyltransferase (EC 2.7.7.27), encoded by NQ558_RS01310 or glgD. Rhea 12121; KEGG R00948.
- alpha-D-glucopyranose 1-phosphate ⇌ D-glucose-6-phosphate in the system. phosphoglucomutase;alpha-phosphoglucomutase (EC 5.4.2.2), encoded by NQ558_RS05570. Rhea 23539; KEGG R00959.
- D-glucose-6-phosphate ⇌ beta-D-fructofuranose 6-phosphate in the system. phosphohexose isomerase;phosphoglucose isomerase;glucose-6-phosphate isomerase;Glucose-6-phosphate isomerase;glucose 6-phosphate isomerase (EC 5.3.1.9), encoded by NQ558_RS02690. Rhea 11819; KEGG R00771.

Genes: NQ558_RS01310, glgD, NQ558_RS05570, NQ558_RS02690